One subsystem of AGORA2 Acinetobacter baumannii NIPH 70, a genome-scale metabolic model of Acinetobacter baumannii NIPH 70, version 2.01: 11 reactions and 8 genes.

1. acyl-carrier protein synthase, EC 2.7.8.7
   apoprotein + CoA => acyl carrier protein + H+ + adenosine 3,5-bismonophosphate(4-)  (cytosol)

2. 3-methyl-2-oxobutanoate hydroxymethyltransferase, EC 2.1.2.11
   3-methyl-2-oxobutanoate + H2O + 5,10-Methylenetetrahydrofolate => 2-Dehydropantoate + 5,6,7,8-Tetrahydrofolate  (cytosol)
   Genes: 1217628.3.2928.peg

3. 2 dehydropantoate 2 reductase, EC 1.1.1.169
   2-Dehydropantoate + H+ + NADPH <=> NADP+ + (R)-Pantoate  (cytosol)
   Genes: F915_RS20530

4. pantothenate synthase, EC 6.3.2.1
   beta-alanine + ATP + (R)-Pantoate => AMP + H+ + (R)-Pantothenate + Diphosphate  (cytosol)
   Genes: 1217628.3.2927.peg

5. Pantothenate Kinase, EC 2.7.1.33
   ATP + (R)-Pantothenate => D-4-Phosphopantothenate + ADP + H+  (cytosol)
   Genes: 1217628.3.2781_9.peg

6. Phosphopantothenate-Cysteine Ligase, EC 6.3.2.-, 6.3.2.5
   D-4-Phosphopantothenate + ATP + L-cysteine => N-((R)-4-Phosphopantothenoyl)-L-cysteine + AMP + H+ + Diphosphate  (cytosol)
   Genes: F915_RS08390

7. Phosphopantothenoylcysteine Decarboxylase, EC 4.1.1.36
   N-((R)-4-Phosphopantothenoyl)-L-cysteine + H+ => CO2 + Pantetheine 4-phosphate  (cytosol)
   Genes: 1217628.3.505.peg

8. Phosphopantetheine Adenylyltransferase (Ec 2.7.7.3)
   ATP + H+ + Pantetheine 4-phosphate => Dephospho-CoA + Diphosphate  (cytosol)
   Genes: 1217628.3.2735_15.peg

9. Dephospho Coenzyme A Kinase, EC 2.7.1.24
   ATP + Dephospho-CoA => ADP + CoA + H+  (cytosol)
   Genes: 1217628.3.3155_12.peg

10. ATP:Pantothenate 4-Phosphotransferase, EC 2.7.1.33
   ATP + pantetheine <=> ADP + H+ + Pantetheine 4-phosphate  (cytosol)
   Genes: 1217628.3.2781_9.peg

11. (R)-4-Phosphopantothenate:L-Cysteine Ligase Ec:6.3.2.5
   D-4-Phosphopantothenate + CTP + L-cysteine => N-((R)-4-Phosphopantothenoyl)-L-cysteine + CMP + H+ + Diphosphate  (cytosol)
   Genes: 1217628.3.505.peg

Subsystem: CoA synthesis